Organism: Bos taurus
Category: Metabolic
Propagated by homology from PW037751

Summary
A triglyceride (TG, triacylglycerol, TAG, or triacylglyceride) is an ester derived from glycerol and three fatty acids. Triglycerides are the main constituents of body fat in humans and other animals, as well as vegetable fat. They are also present in the blood to enable the bidirectional transference of adipose fat and blood glucose from the liver, and are a major component of human skin oils. (Wikipedia) De novo biosynthesis of triglycerides is also known as the phosphatidic acid pathway, and it is mainly associated with the liver and adipose tissue. All membrane-localized enzymes are coloured dark green in the image. First, dihydroxyacetone phosphate (or glycerone phosphate) from glycolysis is used by the cytosolic enzyme glycerol-3-phosphate dehydrogenase [NAD(+)] to synthesize sn-glycerol 3-phosphate. Second, the mitochondrial outer membrane enzyme glycerol-3-phosphate acyltransferase esterifies an acyl-group to the sn-1 position of sn-glycerol 3-phosphate to form 1-acyl-sn-glycerol 3-phosphate (lysophosphatidic acid or LPA). The next three steps are localized to the endoplasmic reticulum membrane. The enzyme 1-acyl-sn-glycerol-3-phosphate acyltransferase converts LPA into phosphatidic acid (1,2-diacyl-sn-glycerol 3-phosphate) by esterifying an acyl-group to the sn-2 position of the glycerol backbone. Next, magnesium-dependent phosphatidate phosphatase catalyzes the conversion of phosphatidic acid into diacylglycerol. Last, the enzyme diacylglycerol O-acyltransferase synthesizes triacylglycerol from diacylglycerol and a fatty acyl-CoA.

Reactions among these elements
1. Dihydroxyacetone phosphate + NADH => Glycerol 3-phosphate + NAD; catalysed by Glycerol-3-phosphate dehydrogenase [NAD(+)], cytoplasmic (GPD1)
2. Erucoyl-CoA + Glycerol 3-phosphate => Coenzyme A + LysoPA(22:1(13Z)/0:0); catalysed by Glycerol-3-phosphate acyltransferase (GNPAT)
3. LysoPA(22:1(13Z)/0:0) + Stearidonoyl-CoA => Coenzyme A + PA(22:1(13Z)/18:4(6Z,9Z,12Z,15Z)); catalysed by 1-Acyl-sn-glycerol-3-phosphate acyltransferase
4. PA(22:1(13Z)/18:4(6Z,9Z,12Z,15Z)) + Water => DG(22:1(13Z)/18:4(6Z,9Z,12Z,15Z)/0:0) + Phosphate; catalysed by Phosphatidate phosphatase
5. DG(22:1(13Z)/18:4(6Z,9Z,12Z,15Z)/0:0) + Eicosadienoyl-CoA => TG(22:1(13Z)/18:4(6Z,9Z,12Z,15Z)/20:2(11Z,14Z)) + Coenzyme A; catalysed by Diacylglycerol O-acyltransferase

Proteins
Glycerol-3-phosphate dehydrogenase [NAD(+)], cytoplasmic (GPD1, Q5EA88)

Metabolites
Coenzyme A; DG(22:1(13Z)/18:4(6Z,9Z,12Z,15Z)/0:0); Dihydroxyacetone phosphate; Eicosadienoyl-CoA; Erucoyl-CoA; Glycerol 3-phosphate; Hydrogen Ion; LysoPA(22:1(13Z)/0:0); NAD; NADH; PA(22:1(13Z)/18:4(6Z,9Z,12Z,15Z)); Phosphate; Stearidonoyl-CoA; TG(22:1(13Z)/18:4(6Z,9Z,12Z,15Z)/20:2(11Z,14Z)); Water

Pathway: De Novo Triacylglycerol Biosynthesis TG(22:1(13Z)/18:4(6Z,9Z,12Z,15Z)/20:2(11Z,14Z)) (PW163401)